One subsystem of Path2Models BMID000000140764, a genome-scale metabolic model of Thermosipho africanus (strain TCF52B): 7 reactions and 8 genes.
The model assigns no subsystems; reactions are grouped by the KEGG pathway of their KEGG reaction, so a group may be only a fragment of its pathway. Arrows are two-way because the pipeline did not curate directions.

reaction | equation | compartment | EC | gene rule | PMID
L-Phenylalanine:2-oxoglutarate aminotransferase | 2-oxoglutarate + L-phenylalanine <=> keto-phenylpyruvate + L-glutamate | intracellular | 2.6.1.1, 2.6.1.24, 2.6.1.42, 2.6.1.5, 2.6.1.57, 2.6.1.58, 2.6.1.60, 2.6.1.7, 2.6.1.9 | THA_1040 or THA_1465 or THA_761 or MetaCyc_GJOH_781_MONOMER or MetaCyc_GJOH_1158_MONOMER or MetaCyc_GJOH_1500_MONOMER | -
L-phenylalanine:NAD+ oxidoreductase (deaminating) | H2O + NAD(+) + L-phenylalanine <=> H(+) + NADH(2-) + NH4(+) + keto-phenylpyruvate | intracellular | 1.4.1.20, 1.4.1.9 | THA_1040 or THA_1465 or THA_761 | -
acetaldehyde:NAD+ oxidoreductase (CoA-acetylating) | H(+) + NADH(2-) + acetyl-CoA(4-) <=> CoA + acetaldehyde + NAD(+) | intracellular | 1.2.1.10 | - | -
Phenylethylalcohol:NAD+ oxidoreductase | H(+) + NADH(2-) + phenylacetaldehyde <=> 2-phenylethanol + NAD(+) | intracellular | 1.1.1.1, 1.1.1.90 | MetaCyc_GJOH_381_MONOMER | -
2-phenylacetamide amidohydrolase | H(+) + H2O + 2-phenylacetamide <=> H(+) + NH4(+) + phenylacetate | intracellular | 3.5.1.4 | THA_847 | -
L-Phenylalanine:oxygen oxidoreductase (deaminating) | H2O + dioxygen + L-phenylalanine <=> NH4(+) + keto-phenylpyruvate + hydrogen peroxide | intracellular | 1.4.3.2 | THA_1040 or THA_1465 or THA_761 | -
L-phenylalanine:pyruvate aminotransferase | pyruvate + L-phenylalanine <=> keto-phenylpyruvate + L-alanine zwitterion | intracellular | 2.6.1.58 | THA_1040 or THA_1465 or THA_761 | -

Subsystem: Phenylalanine metabolism